Cardiolipin Biosynthesis CL(14:0/22:5(7Z,10Z,13Z,16Z,19Z)/18:4(6Z,9Z,12Z,15Z)/20:5(5Z,8Z,11Z,14Z,17Z)) (SMP0661748)

Organism: Rattus norvegicus
Category: Metabolite Pathway / Metabolic

Description:
Cardiolipin (CL) is an important component of the inner mitochondrial membrane where it constitutes about 20% of the total lipid composition. It is essential for the optimal function of numerous enzymes that are involved in mitochondrial energy metabolism (Wikipedia). Cardiolipin biosynthesis occurs mainly in the mitochondria, but there also exists an alternative synthesis route for CDP-diacylglycerol that takes place in the endoplasmic reticulum. This second route may supplement this pathway. All membrane-localized enzymes are coloured dark green in the image. First, dihydroxyacetone phosphate (or glycerone phosphate) from glycolysis is used by the cytosolic enzyme glycerol-3-phosphate dehydrogenase [NAD(+)] to synthesize sn-glycerol 3-phosphate. Second, the mitochondrial outer membrane enzyme glycerol-3-phosphate acyltransferase esterifies an acyl-group to the sn-1 position of sn-glycerol 3-phosphate to form 1-acyl-sn-glycerol 3-phosphate (lysophosphatidic acid or LPA). Third, the enzyme 1-acyl-sn-glycerol-3-phosphate acyltransferase converts LPA into phosphatidic acid (PA or 1,2-diacyl-sn-glycerol 3-phosphate) by esterifying an acyl-group to the sn-2 position of the glycerol backbone. PA is then transferred to the inner mitochondrial membrane to continue cardiolipin synthesis. Fourth, magnesium-dependent phosphatidate cytidylyltransferase catalyzes the conversion of PA into CDP-diacylglycerol. Fifth, CDP-diacylglycerol--glycerol-3-phosphate 3-phosphatidyltransferase synthesizes phosphatidylglycerophosphate (PGP). Sixth, phosphatidylglycerophosphatase and protein-tyrosine phosphatase dephosphorylates PGP to form phosphatidylglycerol (PG). Last, cardiolipin synthase catalyzes the synthesis of cardiolipin by transferring a phosphatidyl group from a second CDP-diacylglycerol to PG. It requires a divalent metal cation cofactor.

References:
PMID 15057822, PMID 22673903, PMID 15489334, PMID 15632090